Published model STM_v1_0: Respiration
Organism: Salmonella enterica subsp. enterica serovar Typhimurium str. LT2
2 reactions and 1 gene.
The model file names no subsystems; reactions are grouped by the subsystem or pathway that their identifiers have in BiGG, VMH, KEGG or MetaCyc, so a group may be only a fragment of its pathway.

1. polyphosphate kinase
   ATP + Diphosphate <-> ADP + Inorganic-triphosphate  (cytosol)
   Genes: ppk [STM2501]

2. polyphosphate kinase
   ATP + Phosphate -> ADP + Diphosphate  (cytosol)
   Genes: ppk [STM2501]